One subsystem of BY (cumbof/muODE), a genome-scale metabolic model of an organism or community that the file does not name: 79 reactions and 14 genes.

1. Propanoyl-CoA:carbon-dioxide ligase (ADP-forming), EC 6.4.1.3
   ATP + H2CO3 + Propionyl-CoA → Phosphate + H+ + ADP + D-methylmalonyl-CoA  (cytosol)
   Genes: CM170637_1_2617 or CM170637_1_3152

2. Dodecanoyl-[acyl-carrier protein]:malonyl-CoA C-acyltransferase(decarboxylating, oxoacyl- and enoyl-reducing), EC 2.3.1.85, 2.3.1.86
   H+ + NADH + (2E)-Dodecenoyl-[acp] → NAD + Dodecanoyl-ACP  (cytosol)
   Genes: CM170637_1_1482 or CM170637_1_17 or CM170637_1_645

3. dodecanoyl-[acyl-carrier-protein]:malonyl-[acyl-carrier-protein] C-acyltransferase (decarboxylating), EC 2.3.1.85, 2.3.1.86
   H+ + Dodecanoyl-ACP + Malonyl-acyl-carrierprotein- → CO2 + 3-oxotetradecanoyl-acp + ACP  (cytosol)
   Genes: CM170637_1_1482 or CM170637_1_17 or CM170637_1_2130 or CM170637_1_2956 or CM170637_1_309 or CM170637_1_3435 or CM170637_1_645 or CM170637_1_809

4. (3R)-3-Hydroxytetradecanoyl-[acyl-carrier-protein]:NADP+ oxidoreductase, EC 2.3.1.85, 2.3.1.86
   NADP + HMA ⇌ H+ + NADPH + 3-oxotetradecanoyl-acp  (cytosol)
   Genes: CM170637_1_1482 or CM170637_1_17 or CM170637_1_1817 or CM170637_1_3431 or CM170637_1_645

5. acetyl-CoA:[acyl-carrier-protein] S-acetyltransferase, EC 2.3.1.85, 2.3.1.86
   Acetyl-CoA + ACP ⇌ CoA + Acetyl-ACP  (cytosol)
   Genes: CM170637_1_1482 or CM170637_1_17 or CM170637_1_2956 or CM170637_1_309 or CM170637_1_645

6. Acyl-[acyl-carrier-protein]:malonyl-[acyl-carrier-protein] C-acyltransferase (decarboxylating), EC 2.3.1.85, 2.3.1.86
   H+ + Malonyl-acyl-carrierprotein- + Acetyl-ACP → CO2 + Acetoacetyl-ACP + ACP  (cytosol)
   Genes: CM170637_1_1482 or CM170637_1_17 or CM170637_1_2130 or CM170637_1_2956 or CM170637_1_309 or CM170637_1_3435 or CM170637_1_645 or CM170637_1_809

7. (3R)-3-Hydroxybutanoyl-[acyl-carrier protein]:NADP+ oxidoreductase, EC 2.3.1.85, 2.3.1.86
   NADP + (R)-3-Hydroxybutanoyl-[acyl-carrier protein] ⇌ H+ + NADPH + Acetoacetyl-ACP  (cytosol)
   Genes: CM170637_1_1482 or CM170637_1_17 or CM170637_1_1817 or CM170637_1_3431 or CM170637_1_645

8. Malonyl-CoA:[acyl-carrier-protein] S-malonyltransferase, EC 2.3.1.85, 2.3.1.86
   Malonyl-CoA + ACP → CoA + Malonyl-acyl-carrierprotein-  (cytosol)
   Genes: CM170637_1_1482 or CM170637_1_17 or CM170637_1_3739 or CM170637_1_645

9. Octanoyl-[acyl-carrier protein]:malonyl-[acyl-carrier-protein] C-acyltransferase (decarboxylating), EC 2.3.1.85, 2.3.1.86
   H+ + Octanoyl-ACP + Malonyl-acyl-carrierprotein- → CO2 + 3-oxodecanoyl-acp + ACP  (cytosol)
   Genes: CM170637_1_1482 or CM170637_1_17 or CM170637_1_2130 or CM170637_1_2956 or CM170637_1_309 or CM170637_1_3435 or CM170637_1_645 or CM170637_1_809

10. (3R)-3-Hydroxydecanoyl-[acyl-carrier-protein]:NADP+ oxidoreductase, EC 2.3.1.85, 2.3.1.86
   H+ + NADPH + 3-oxodecanoyl-acp → NADP + (R)-3-Hydroxydecanoyl-[acyl-carrier protein]  (cytosol)
   Genes: CM170637_1_1482 or CM170637_1_17 or CM170637_1_1817 or CM170637_1_3431 or CM170637_1_645

11. (3R)-3-Hydroxybutanoyl-[acyl-carrier-protein] hydro-lyase, EC 2.3.1.85, 2.3.1.86
   (R)-3-Hydroxydecanoyl-[acyl-carrier protein] ⇌ H2O + (2E)-Decenoyl-[acp]  (cytosol)
   Genes: CM170637_1_1482 or CM170637_1_17 or CM170637_1_2325 or CM170637_1_645

12. Decanoyl-[acyl-carrier protein]:malonyl-CoA C-acyltransferase(decarboxylating, oxoacyl- and enoyl-reducing), EC 2.3.1.85, 2.3.1.86
   H+ + NADH + (2E)-Decenoyl-[acp] → NAD + Decanoyl-ACP  (cytosol)
   Genes: CM170637_1_1482 or CM170637_1_17 or CM170637_1_645

13. Decanoyl-[acyl-carrier protein]:malonyl-[acyl-carrier-protein] C-acyltransferase (decarboxylating), EC 2.3.1.85, 2.3.1.86
   H+ + Decanoyl-ACP + Malonyl-acyl-carrierprotein- → CO2 + 3-oxododecanoyl-acp + ACP  (cytosol)
   Genes: CM170637_1_1482 or CM170637_1_17 or CM170637_1_2130 or CM170637_1_2956 or CM170637_1_309 or CM170637_1_3435 or CM170637_1_645 or CM170637_1_809

14. (3R)-3-Hydroxydodecanoyl-[acyl-carrier-protein]:NADP+ oxidoreductase, EC 2.3.1.85, 2.3.1.86
   NADP + D-3-Hydroxydodecanoyl-[acp] ⇌ H+ + NADPH + 3-oxododecanoyl-acp  (cytosol)
   Genes: CM170637_1_1482 or CM170637_1_17 or CM170637_1_1817 or CM170637_1_3431 or CM170637_1_645

15. Tetradecanoyl-[acyl-carrier protein]:malonyl-[acyl-carrier-protein] C-acyltransferase (decarboxylating), EC 2.3.1.85, 2.3.1.86
   H+ + Myristoyl-ACP + Malonyl-acyl-carrierprotein- → CO2 + 3-oxohexadecanoyl-acp + ACP  (cytosol)
   Genes: CM170637_1_1482 or CM170637_1_17 or CM170637_1_2130 or CM170637_1_2956 or CM170637_1_309 or CM170637_1_3435 or CM170637_1_645 or CM170637_1_809

16. (3R)-3-Hydroxypalmitoyl-[acyl-carrier-protein]:NADP+ oxidoreductase, EC 2.3.1.85, 2.3.1.86
   NADP + R-3-hydroxypalmitoyl-acyl-carrierprotein- ⇌ H+ + NADPH + 3-oxohexadecanoyl-acp  (cytosol)
   Genes: CM170637_1_1482 or CM170637_1_17 or CM170637_1_1817 or CM170637_1_3431 or CM170637_1_645

17. butyryl-[acyl-carrier protein]:malonyl-[acyl-carrier-protein] C-acyltransferase (decarboxylating), EC 2.3.1.85, 2.3.1.86
   H+ + Butyryl-ACP + Malonyl-acyl-carrierprotein- → CO2 + 3-Oxohexanoyl-[acp] + ACP  (cytosol)
   Genes: CM170637_1_1482 or CM170637_1_17 or CM170637_1_2130 or CM170637_1_2956 or CM170637_1_309 or CM170637_1_3435 or CM170637_1_645 or CM170637_1_809

18. (3R)-3-Hydroxyhexanoyl-[acyl-carrier-protein]:NADP+ oxidoreductase, EC 2.3.1.85, 2.3.1.86
   NADP + D-3-Hydroxyhexanoyl-[acp] ⇌ H+ + NADPH + 3-Oxohexanoyl-[acp]  (cytosol)
   Genes: CM170637_1_1482 or CM170637_1_17 or CM170637_1_1817 or CM170637_1_3431 or CM170637_1_645

19. hexanoyl-[acyl-carrier protein]:malonyl-[acyl-carrier-protein] C-acyltransferase (decarboxylating), EC 2.3.1.85, 2.3.1.86
   H+ + Hexanoyl-ACP + Malonyl-acyl-carrierprotein- → CO2 + 3-oxooctanoyl-acp + ACP  (cytosol)
   Genes: CM170637_1_1482 or CM170637_1_17 or CM170637_1_2130 or CM170637_1_2956 or CM170637_1_309 or CM170637_1_3435 or CM170637_1_645 or CM170637_1_809

20. (3R)-3-Hydroxyoctanoyl-[acyl-carrier-protein]:NADP+ oxidoreductase, EC 2.3.1.85, 2.3.1.86
   NADP + (R)-3-Hydroxyoctanoyl-[acyl-carrier protein] ⇌ H+ + NADPH + 3-oxooctanoyl-acp  (cytosol)
   Genes: CM170637_1_1482 or CM170637_1_17 or CM170637_1_1817 or CM170637_1_3431 or CM170637_1_645

21. 3-oxoacyl-[acyl-carrier-protein] synthase (n-C12:1), EC 2.3.1.179, 2.3.1.41
   H+ + Malonyl-acyl-carrierprotein- + cis-dec-3-enoyl-[acyl-carrier protein] → CO2 + ACP + 3-oxo-cis-dodec-5-enoyl-[acyl-carrier protein]  (cytosol)
   Genes: CM170637_1_2130 or CM170637_1_3435 or CM170637_1_809

22. 3-oxoacyl-[acyl-carrier-protein] reductase (n-C12:1), EC 1.1.1.100
   H+ + NADPH + 3-oxo-cis-dodec-5-enoyl-[acyl-carrier protein] ⇌ NADP + (R)-3-hydroxy-cis-dodec-5-enoyl-[acyl-carrier protein]  (cytosol)
   Genes: CM170637_1_1817 or CM170637_1_3431

23. 3-hydroxyacyl-[acyl-carrier-protein] dehydratase (n-C12:1), EC 4.2.1.59
   (R)-3-hydroxy-cis-dodec-5-enoyl-[acyl-carrier protein] → H2O + trans-3-cis-5-dodecenoyl-[acyl-carrier protein]  (cytosol)
   Genes: CM170637_1_2325

24. enoyl-[acyl-carrier-protein] reductase (NADH) (n-C12:1), EC 1.3.1.9
   H+ + NADH + trans-3-cis-5-dodecenoyl-[acyl-carrier protein] ⇌ NAD + cis-dodec-5-enoyl-[acyl-carrier protein]  (cytosol)

25. 3-oxoacyl-[acyl-carrier-protein] synthase (n-C14:1), EC 2.3.1.179, 2.3.1.41
   H+ + Malonyl-acyl-carrierprotein- + cis-dodec-5-enoyl-[acyl-carrier protein] → CO2 + ACP + 3-oxo-cis-myristol-7-eoyl-[acyl-carrier protein]  (cytosol)
   Genes: CM170637_1_2130 or CM170637_1_3435 or CM170637_1_809

26. 3-oxoacyl-[acyl-carrier-protein] reductase (n-C14:1), EC 1.1.1.100
   H+ + NADPH + 3-oxo-cis-myristol-7-eoyl-[acyl-carrier protein] ⇌ NADP + (R)-3-hydroxy-cis-myristol-7-eoyl-[acyl-carrier protein]  (cytosol)
   Genes: CM170637_1_1817 or CM170637_1_3431

27. 3-hydroxyacyl-[acyl-carrier-protein] dehydratase (n-C14:1), EC 4.2.1.59
   (R)-3-hydroxy-cis-myristol-7-eoyl-[acyl-carrier protein] → H2O + trans-3-cis-7-myristoleoyl-[acyl-carrier protein]  (cytosol)
   Genes: CM170637_1_2325

28. enoyl-[acyl-carrier-protein] reductase (NADH) (n-C14:1), EC 1.3.1.9
   H+ + NADH + trans-3-cis-7-myristoleoyl-[acyl-carrier protein] ⇌ NAD + Tetradecenoyl-ACP  (cytosol)

29. 3-oxoacyl-[acyl-carrier-protein] synthase (n-C16:1), EC 2.3.1.179, 2.3.1.41
   H+ + Malonyl-acyl-carrierprotein- + Tetradecenoyl-ACP → CO2 + ACP + 3-oxo-cis-palm-9-eoyl-[acyl-carrier protein]  (cytosol)
   Genes: CM170637_1_2130 or CM170637_1_3435 or CM170637_1_809

30. 3-oxoacyl-[acyl-carrier-protein] reductase (n-C16:1), EC 1.1.1.100
   H+ + NADPH + 3-oxo-cis-palm-9-eoyl-[acyl-carrier protein] ⇌ NADP + (R)-3-hydroxy-cis-palm-9-eoyl-[acyl-carrier protein]  (cytosol)
   Genes: CM170637_1_1817 or CM170637_1_3431

31. 3-hydroxyacyl-[acyl-carrier-protein] dehydratase (n-C16:1), EC 4.2.1.59
   (R)-3-hydroxy-cis-palm-9-eoyl-[acyl-carrier protein] → H2O + trans-3-cis-9-palmitoleoyl-[acyl-carrier protein]  (cytosol)
   Genes: CM170637_1_2325

32. enoyl-[acyl-carrier-protein] reductase (NADH) (n-C16:1), EC 1.3.1.9
   H+ + NADH + trans-3-cis-9-palmitoleoyl-[acyl-carrier protein] ⇌ NAD + Hexadecenoyl-ACP  (cytosol)

33. 3-oxoacyl-[acyl-carrier-protein] synthase (n-C18:1), EC 2.3.1.179, 2.3.1.41
   H+ + Malonyl-acyl-carrierprotein- + Hexadecenoyl-ACP → CO2 + ACP + 3-oxo-cis-vacc-11-enoyl-[acyl-carrier protein]  (cytosol)
   Genes: CM170637_1_2130 or CM170637_1_3435 or CM170637_1_809

34. 3-oxoacyl-[acyl-carrier-protein] reductase (n-C18:1), EC 1.1.1.100
   H+ + NADPH + 3-oxo-cis-vacc-11-enoyl-[acyl-carrier protein] ⇌ NADP + (R)-3-hydroxy-cis-vacc-11-enoyl-[acyl-carrier protein]  (cytosol)
   Genes: CM170637_1_1817 or CM170637_1_3431

35. 3-hydroxyacyl-[acyl-carrier-protein] dehydratase (n-C18:1), EC 4.2.1.59
   (R)-3-hydroxy-cis-vacc-11-enoyl-[acyl-carrier protein] → H2O + trans-3-cis-11-vacceoyl-[acyl-carrier protein]  (cytosol)
   Genes: CM170637_1_2325

36. enoyl-[acyl-carrier-protein] reductase (NADH) (n-C18:1), EC 1.3.1.9
   H+ + NADH + trans-3-cis-11-vacceoyl-[acyl-carrier protein] ⇌ NAD + Octadecenoyl-ACP  (cytosol)

37. 3-oxoacyl-[acyl-carrier-protein] synthase (n-C18:0), EC 2.3.1.179, 2.3.1.41
   H+ + Malonyl-acyl-carrierprotein- + Palmitoyl-ACP → CO2 + ACP + 3-Oxooctadecanoyl-[acyl-carrier protein]  (cytosol)
   Genes: CM170637_1_2130 or CM170637_1_3435 or CM170637_1_809

38. 3-oxoacyl-[acyl-carrier-protein] reductase (n-C18:0), EC 1.1.1.100
   H+ + NADPH + 3-Oxooctadecanoyl-[acyl-carrier protein] ⇌ NADP + R-3-Hydroxyoctadecanoyl-acyl-carrierprotein-  (cytosol)
   Genes: CM170637_1_1817 or CM170637_1_3431

39. 3-hydroxyacyl-[acyl-carrier-protein] dehydratase (n-C18:0), EC 4.2.1.59
   R-3-Hydroxyoctadecanoyl-acyl-carrierprotein- → H2O + trans-octadec-2-enoyl-[acyl-carrier protein]  (cytosol)
   Genes: CM170637_1_2325

40. b-ketoacyl synthetase (Iso-C14:0), EC 2.3.1.179, 2.3.1.41
   12 H+ + 8 NADPH + 4 Malonyl-acyl-carrierprotein- + Iso-C6:0 ACP → 4 H2O + 4 CO2 + 8 NADP + 4 ACP + Iso-C14:0 ACP  (cytosol)
   Genes: CM170637_1_2130 or CM170637_1_3435 or CM170637_1_809

41. b-ketoacyl synthetase (Iso-C15:0), EC 2.3.1.179, 2.3.1.41
   12 H+ + 8 NADPH + 4 Malonyl-acyl-carrierprotein- + Iso-C7:0 ACP → 4 H2O + 4 CO2 + 8 NADP + 4 ACP + iso-C15:0 ACP  (cytosol)
   Genes: CM170637_1_2130 or CM170637_1_3435 or CM170637_1_809

42. b-ketoacyl synthetase (C15:0), EC 2.3.1.179, 2.3.1.41
   15 H+ + 10 NADPH + 5 Malonyl-acyl-carrierprotein- + Fatty Acid (n-C5:0 ACP) → 5 H2O + 5 CO2 + 10 NADP + 5 ACP + pentadecanoyl-ACP (n-C15:0ACP)  (cytosol)
   Genes: CM170637_1_2130 or CM170637_1_3435 or CM170637_1_809

43. b-ketoacyl synthetase (Iso-C16:0), EC 2.3.1.179, 2.3.1.41
   15 H+ + 10 NADPH + 5 Malonyl-acyl-carrierprotein- + Iso-C6:0 ACP → 5 H2O + 5 CO2 + 10 NADP + 5 ACP + Iso-C16:0 ACP  (cytosol)
   Genes: CM170637_1_2130 or CM170637_1_3435 or CM170637_1_809

44. b-ketoacyl synthetase (C17:0), EC 2.3.1.179, 2.3.1.41
   18 H+ + 12 NADPH + 6 Malonyl-acyl-carrierprotein- + Fatty Acid (n-C5:0 ACP) → 6 H2O + 6 CO2 + 12 NADP + 6 ACP + heptadecanoyl-ACP (n-C17:0ACP)  (cytosol)
   Genes: CM170637_1_2130 or CM170637_1_3435 or CM170637_1_809

45. (3R)-3-Hydroxybutanoyl-[acyl-carrier-protein] hydro-lyase, EC 4.2.1.59
   (R)-3-Hydroxybutanoyl-[acyl-carrier protein] → H2O + But-2-enoyl-[acyl-carrier protein]  (cytosol)
   Genes: CM170637_1_2325

46. Butyryl-[acyl-carrier protein]:malonyl-CoA C-acyltransferase(decarboxylating, oxoacyl- and enoyl-reducing), EC 2.3.1.85, 2.3.1.86
   H+ + NADH + But-2-enoyl-[acyl-carrier protein] → NAD + Butyryl-ACP  (cytosol)
   Genes: CM170637_1_1482 or CM170637_1_17 or CM170637_1_645

47. 3-hydroxyacyl-[acyl-carrier-protein] dehydratase (n-C4:0), EC 4.2.1.59
   (R)-3-Hydroxyacyl-[acyl-carrier protein] ⇌ H2O + But-2-enoyl-[acyl-carrier protein]  (cytosol)
   Genes: CM170637_1_2325

48. (3R)-3-Hydroxybutanoyl-[acyl-carrier-protein] hydro-lyase, EC 2.3.1.85, 2.3.1.86
   D-3-Hydroxyhexanoyl-[acp] ⇌ H2O + (2E)-Hexenoyl-[acp]  (cytosol)
   Genes: CM170637_1_1482 or CM170637_1_17 or CM170637_1_2325 or CM170637_1_645

49. Hexanoyl-[acyl-carrier protein]:malonyl-CoA C-acyltransferase(decarboxylating, oxoacyl- and enoyl-reducing), EC 2.3.1.85, 2.3.1.86
   H+ + NADH + (2E)-Hexenoyl-[acp] → NAD + Hexanoyl-ACP  (cytosol)
   Genes: CM170637_1_1482 or CM170637_1_17 or CM170637_1_645

50. (3R)-3-Hydroxypalmitoyl-[acyl-carrier-protein] hydro-lyase, EC 2.3.1.85, 2.3.1.86
   R-3-hydroxypalmitoyl-acyl-carrierprotein- ⇌ H2O + (2E)-Hexadecenoyl-[acp]  (cytosol)
   Genes: CM170637_1_1482 or CM170637_1_17 or CM170637_1_2325 or CM170637_1_645

51. Hexadecanoyl-[acyl-carrier protein]:malonyl-CoA C-acyltransferase(decarboxylating, oxoacyl- and enoyl-reducing), EC 2.3.1.85, 2.3.1.86
   H+ + NADH + (2E)-Hexadecenoyl-[acp] → NAD + hexadecanoyl-acp  (cytosol)
   Genes: CM170637_1_1482 or CM170637_1_17 or CM170637_1_645

52. trans hexadecenoyl-[acp] reductase, EC 1.3.1.9
   H+ + NADH + (2E)-Hexadecenoyl-[acp] → NAD + Palmitoyl-ACP  (cytosol)

53. (3R)-3-Hydroxybutanoyl-[acyl-carrier-protein] hydro-lyase, EC 2.3.1.85, 2.3.1.86
   (R)-3-Hydroxyoctanoyl-[acyl-carrier protein] → H2O + (2E)-Octenoyl-[acp]  (cytosol)
   Genes: CM170637_1_1482 or CM170637_1_17 or CM170637_1_2325 or CM170637_1_645

54. Octanoyl-[acyl-carrier protein]:malonyl-CoA C-acyltransferase(decarboxylating, oxoacyl- and enoyl-reducing), EC 2.3.1.85, 2.3.1.86
   H+ + NADH + (2E)-Octenoyl-[acp] → NAD + Octanoyl-ACP  (cytosol)
   Genes: CM170637_1_1482 or CM170637_1_17 or CM170637_1_645

55. (3R)-3-Hydroxypalmitoyl-[acyl-carrier-protein] hydro-lyase, EC 2.3.1.85, 2.3.1.86
   HMA ⇌ H2O + (2E)-Tetradecenoyl-[acp]  (cytosol)
   Genes: CM170637_1_1482 or CM170637_1_17 or CM170637_1_2325 or CM170637_1_645

56. Tetradecanoyl-[acyl-carrier protein]:malonyl-CoA C-acyltransferase(decarboxylating, oxoacyl- and enoyl-reducing), EC 2.3.1.85, 2.3.1.86
   H+ + NADH + (2E)-Tetradecenoyl-[acp] → NAD + Myristoyl-ACP  (cytosol)
   Genes: CM170637_1_1482 or CM170637_1_17 or CM170637_1_645

57. 4-methyl-3-oxo-hexanoyl-ACP:NADP+ oxidoreductase, EC 1.1.1.100
   H+ + NADPH + 4-methyl-3-oxo-hexanoyl-ACP ⇌ NADP + 4-methyl-3-hydroxy-hexanoyl-ACP  (cytosol)
   Genes: CM170637_1_1817 or CM170637_1_3431

58. 6-methyl-3-oxo-octanoyl-ACP:NADP+ oxidoreductase, EC 1.1.1.100
   H+ + NADPH + 6-methyl-3-oxo-octanoyl-ACP ⇌ NADP + 6-methyl-3-hydroxy-octanoyl-ACP  (cytosol)
   Genes: CM170637_1_1817 or CM170637_1_3431

59. 8-methyl-3-oxo-decanoyl-ACP:NADP+ oxidoreductase, EC 1.1.1.100
   H+ + NADPH + 8-methyl-3-oxo-decanoyl-ACP ⇌ NADP + 8-methyl-3-hydroxy-decanoyl-ACP  (cytosol)
   Genes: CM170637_1_1817 or CM170637_1_3431

60. 10-methyl-3-oxo-dodecanoyl-ACP:NADP+ oxidoreductase, EC 1.1.1.100
   H+ + NADPH + 10-methyl-3-oxo-dodecanoyl-ACP ⇌ NADP + 10-methyl-3-hydroxy-dodecanoyl-ACP  (cytosol)
   Genes: CM170637_1_1817 or CM170637_1_3431

61. 12-methyl-3-oxo-tetra-decanoyl-ACP:NADP+ oxidoreductase, EC 1.1.1.100
   H+ + NADPH + 12-methyl-3-oxo-tetra-decanoyl-ACP ⇌ NADP + 12-methyl-3-hydroxy-tetra-decanoyl-ACP  (cytosol)
   Genes: CM170637_1_1817 or CM170637_1_3431

62. 14-methyl-3-oxo-hexa-decanoyl-ACP:NADP+ oxidoreductase, EC 1.1.1.100
   H+ + NADPH + 14-methyl-3-oxo-hexa-decanoyl-ACP ⇌ NADP + 14-methyl-3-hydroxy-hexa-decanoyl-ACP  (cytosol)
   Genes: CM170637_1_1817 or CM170637_1_3431

63. 5-methyl-3-oxo-hexanoyl-ACP:NADP+ oxidoreductase, EC 1.1.1.100
   H+ + NADPH + 5-methyl-3-oxo-hexanoyl-ACP ⇌ NADP + 5-methyl-3-hydroxy-hexanoyl-ACP  (cytosol)
   Genes: CM170637_1_1817 or CM170637_1_3431

64. 7-methyl-3-oxo-octanoyl-ACP:NADP+ oxidoreductase, EC 1.1.1.100
   H+ + NADPH + 7-methyl-3-oxo-octanoyl-ACP ⇌ NADP + 7-methyl-3-hydroxy-octanoyl-ACP  (cytosol)
   Genes: CM170637_1_1817 or CM170637_1_3431

65. 9-methyl-3-oxo-decanoyl-ACP:NADP+ oxidoreductase, EC 1.1.1.100
   H+ + NADPH + 9-methyl-3-oxo-decanoyl-ACP ⇌ NADP + 9-methyl-3-hydroxy-decanoyl-ACP  (cytosol)
   Genes: CM170637_1_1817 or CM170637_1_3431

66. 11-methyl-3-oxo-dodecanoyl-ACP:NADP+ oxidoreductase, EC 1.1.1.100
   H+ + NADPH + 11-methyl-3-oxo-dodecanoyl-ACP ⇌ NADP + 11-methyl-3-hydroxy-dodecanoyl-ACP  (cytosol)
   Genes: CM170637_1_1817 or CM170637_1_3431

67. 13-methyl-3-oxo-tetra-decanoyl-ACP:NADP+ oxidoreductase, EC 1.1.1.100
   H+ + NADPH + 13-methyl-3-oxo-tetra-decanoyl-ACP ⇌ NADP + 13-methyl-3-hydroxy-tetra-decanoyl-ACP  (cytosol)
   Genes: CM170637_1_1817 or CM170637_1_3431

68. 15-methyl-3-oxo-hexa-decanoyl-ACP:NADP+ oxidoreductase, EC 1.1.1.100
   H+ + NADPH + 15-methyl-3-oxo-hexa-decanoyl-ACP ⇌ NADP + 15-methyl-3-hydroxy-hexa-decanoyl-ACP  (cytosol)
   Genes: CM170637_1_1817 or CM170637_1_3431

69. 4-methyl-3-oxo-pentanoyl-ACP:NADP+ oxidoreductase, EC 1.1.1.100
   H+ + NADPH + 4-methyl-3-oxo-pentanoyl-ACP ⇌ NADP + 4-methyl-3-hydroxy-pentanoyl-ACP  (cytosol)
   Genes: CM170637_1_1817 or CM170637_1_3431

70. 6-methyl-3-oxo-heptanoyl-ACP:NADP+ oxidoreductase, EC 1.1.1.100
   H+ + NADPH + 6-methyl-3-oxo-heptanoyl-ACP ⇌ NADP + 6-methyl-3-hydroxy-heptanoyl-ACP  (cytosol)
   Genes: CM170637_1_1817 or CM170637_1_3431

71. 8-methyl-3-oxo-nonanoyl-ACP:NADP+ oxidoreductase, EC 1.1.1.100
   H+ + NADPH + 8-methyl-3-oxo-nonanoyl-ACP ⇌ NADP + 8-methyl-3-hydroxy-nonanoyl-ACP  (cytosol)
   Genes: CM170637_1_1817 or CM170637_1_3431

72. 10-methyl-3-oxo-undecanoyl-ACP:NADP+ oxidoreductase, EC 1.1.1.100
   H+ + NADPH + 10-methyl-3-oxo-undecanoyl-ACP ⇌ NADP + 10-methyl-3-hydroxy-undecanoyl-ACP  (cytosol)
   Genes: CM170637_1_1817 or CM170637_1_3431

73. 12-methyl-3-oxo-tridecanoyl-ACP:NADP+ oxidoreductase, EC 1.1.1.100
   H+ + NADPH + 12-methyl-3-oxo-tridecanoyl-ACP ⇌ NADP + 12-methyl-3-hydroxy-tridecanoyl-ACP  (cytosol)
   Genes: CM170637_1_1817 or CM170637_1_3431

74. 14-methyl-3-oxo-pentadecanoyl-ACP:NADP+ oxidoreductase, EC 1.1.1.100
   H+ + NADPH + 14-methyl-3-oxo-pentadecanoyl-ACP ⇌ NADP + 14-methyl-3-hydroxy-pentadecanoyl-ACP  (cytosol)
   Genes: CM170637_1_1817 or CM170637_1_3431

75. 3-Hydroxyoctodecanoyl-ACP:NADP+ oxidoreductase, EC 1.1.1.100
   H+ + NADPH + 3-Oxooctodecanoyl-ACP ⇌ NADP + 3-Hydroxyoctodecanoyl-ACP  (cytosol)
   Genes: CM170637_1_1817 or CM170637_1_3431

76. acyl-[acyl-carrier-protein]:NAD+ oxidoreductase, EC 1.3.1.9
   H+ + NADH + trans-2,3-Dehydroacyl-[acyl-carrier protein] → NAD + Acyl-[acyl-carrier protein]  (cytosol)

77. (3R)-3-Hydroxypalmitoyl-[acyl-carrier protein] hydro-lyase, EC 4.2.1.59
   R-3-hydroxypalmitoyl-acyl-carrierprotein- ⇌ H2O + 2-Hexadecenoyl-[acyl-carrier protein]  (cytosol)
   Genes: CM170637_1_2325

78. rxn07579, EC 1.3.1.9
   H+ + NADH + (2E)-Octadecenoyl-[acp] → NAD + Stearoyl-[acyl-carrier protein]  (cytosol)

79. butanoyl-CoA:carbon-dioxide ligase (ADP-forming), EC 6.4.1.3
   4 H+ + ATP + H2CO3 + Butyryl-CoA → Phosphate + ADP + Ethylmalonyl-CoA  (cytosol)
   Genes: CM170637_1_2617 or CM170637_1_3152

Genes: CM170637_1_2617, CM170637_1_3152, CM170637_1_1482, CM170637_1_17, CM170637_1_645, CM170637_1_2325, CM170637_1_1817, CM170637_1_3431, CM170637_1_2130, CM170637_1_2956, CM170637_1_309, CM170637_1_3435, CM170637_1_809, CM170637_1_3739

Subsystem: mycolate biosynthesis